One subsystem of AGORA2 Enterococcus faecium HF50105, a genome-scale metabolic model of Enterococcus faecium HF50105, version 2.01: 4 reactions and 5 genes.

1. Erythrose 4-phosphate dehydrogenase, EC 1.2.1.72
   D-Erythrose 4-phosphate + H2O + NAD+ <=> 4-Phospho-D-erythronate + 2 H+ + NADH  (cytosol)
   Genes: 1157481.3.1245.peg or 1157481.3.1950.peg

2. Erythronate 4-phosphate (4per) dehydrogenase, EC 1.1.1.290
   4-Phospho-D-erythronate + NAD+ <=> H+ + NADH + 2-Oxo-3-hydroxy-4-phosphobutanoate  (cytosol)
   Genes: 1157481.3.1571_4.peg or 1157481.3.590_4.peg

3. Pyridoxine biosynthesis glutamine amidotransferase, EC 2.4.2.-
   Glyceraldehyde 3-phosphate + L-glutamine + D-ribulose 5-phosphate(2-) => L-glutamate + 3 H2O + H+ + phosphate + Pyridoxal 5-phosphate  (cytosol)

4. Pyridoxal Kinase, EC 2.7.1.35
   ATP + Pyridoxal => ADP + H+ + Pyridoxal 5-phosphate  (cytosol)
   Genes: 1157481.3.1141_12.peg

Subsystem: Vitamin B6 metabolism